One subsystem of NT5007 (franciscozorrilla/melanie_screen_GEMs), a genome-scale metabolic model of an organism or community that the file does not name: 3 reactions and 3 genes.
The model file names no subsystems; reactions are grouped by the subsystem or pathway that their identifiers have in BiGG, VMH, KEGG or MetaCyc, so a group may be only a fragment of its pathway.

1. 2-Oxogluterate dehydrogenase, EC 2.3.1.61
   2-Oxoglutarate + Coenzyme A + Nicotinamide adenine dinucleotide -> CO2 + Nicotinamide adenine dinucleotide - reduced + Succinyl-CoA  (cytosol)
   Genes: NZ_WBOA01000001_1_9

2. Fumarase, EC 4.2.1.2
   Fumarate + H2O <-> L-Malate  (cytosol)
   Genes: NZ_WBOA01000001_1_701

3. Malate dehydrogenase, EC 1.1.1.37
   L-Malate + Nicotinamide adenine dinucleotide <-> H+ + Nicotinamide adenine dinucleotide - reduced + Oxaloacetate  (cytosol)
   Genes: NZ_WBOA01000001_1_22

Subsystem: Citric Acid Cycle